Caprolactam degradation - Burkholderia mallei ATCC 23344
KEGG pathway bma00930
Organism: Burkholderia mallei ATCC 23344 (Prokaryotes > Bacteria > Betaproteobacteria > Burkholderia)
Derived from the reference map by orthology, which does not show that the pathway is active here.
Class: Metabolism > Xenobiotics biodegradation and metabolism

## Reactions
epsilon-Caprolactone => 6-Hydroxyhexanoic acid. epsilon-Caprolactone + H2O <=> 6-Hydroxyhexanoic acid (R03751, EC 3.1.1.17). Catalysed by gluconolactonase: BMAA0036.
5-Carboxy-2-pentenoyl-CoA => (3S)-3-Hydroxyadipyl-CoA. 5-Carboxy-2-pentenoyl-CoA + H2O <=> (3S)-3-Hydroxyadipyl-CoA (R06942, EC 4.2.1.17). Catalysed by enoyl-CoA hydratase: BMAA0544.
Cyclohexyl isocyanide => N-Cyclohexylformamide. N-Cyclohexylformamide <=> Cyclohexyl isocyanide + H2O (R05771, EC 4.2.1.103). Catalysed by cyclohexyl-isocyanide hydratase: BMAA0232.
Cyclohexane => Cyclohexanol. Cyclohexane + Oxygen + NADH + H+ <=> Cyclohexanol + NAD+ + H2O (R06945, EC 1.14.15.3). Catalysed by alkane 1-monooxygenase: alkB (BMA0635).
